Peptidoglycan biosynthesis in Lactobacillus acidophilus
Subsystem of Lactobacillus acidophilus strain LA1 (Tjmoutinho/Lactobacillus), a genome-scale metabolic model of Lactobacillus acidophilus. It holds 7 reactions and 4 genes.
The model file names no subsystems; reactions are grouped by the subsystem or pathway that their identifiers have in BiGG, VMH, KEGG or MetaCyc, so a group may be only a fragment of its pathway.

reaction | equation | compartment | EC | gene rule | PMID
rxn02009_c: UDP-N-acetylmuramoyl-L-alanyl-D-glutamate:L-lysine gamma-ligase (ADP-forming) | ATP + L-Lysine + UDP-N-acetylmuramoyl-L-alanyl-D-glutamate <-> ADP + Phosphate + H+ + UDP-N-acetylmuramoyl-L-alanyl-D-glutamyl-L-lysine | cytosol | 6.3.2.7 | 1579__SBML_DOTPSBML_DOT__peg_._1456 | -
rxn03901_c: Undecaprenyl-diphosphate phosphohydrolase | H2O + Bactoprenyl diphosphate -> Phosphate + 2 H+ + Undecaprenylphosphate | cytosol | 3.6.1.27 | - | -
rxn03903_c: UDPMurAc(oyl-L-Ala-D-gamma-Glu-L-Lys-D-Ala-D-Ala):undecaprenyl-phosphate phospho-N-acetylmuramoyl-pentapeptide-transferase | Undecaprenylphosphate + UDPMurAc(oyl-L-Ala-D-gamma-Glu-L-Lys-D-Ala-D-Ala) <-> UMP + MurAc(oyl-L-Ala-D-gamma-Glu-L-Lys-D-Ala-D-Ala)-diphospho- undecaprenol | cytosol | 2.7.8.13 | 1579__SBML_DOTPSBML_DOT__peg_._782 | -
rxn03904_c: UDP-N-acetylmuramoyl-L-alanyl-gamma-D-glutamyl-meso-2,6-diaminopimeloyl-D-alanyl-D-alanine:undecaprenyl-phosphate phospho-N-acetylmuramoyl-pentapeptide-transferase | Undecaprenylphosphate + UDP-N-acetylmuramoyl-L-alanyl-D-glutamyl-6-carboxy-L-lysyl-D-alanyl- D-alanine <-> UMP + Undecaprenyl-diphospho-N-acetylmuramoyl-L-alanyl-D-glutamyl-meso-2-6-diaminopimeloyl-D-alanyl-D-alanine | cytosol | 2.7.8.13 | 1579__SBML_DOTPSBML_DOT__peg_._782 | -
rxn03408_c: UDP-N-acetyl-D-glucosamine:undecaprenyl-diphospho-N-acetylmuramoyl-L-alanyl-gamma-D-glutamyl-meso-2,6-diaminopimeloyl-D-alanyl-D-alanine 4-beta-N-acetylglucosaminlytransferase | UDP-N-acetylglucosamine + Undecaprenyl-diphospho-N-acetylmuramoyl-L-alanyl-D-glutamyl-meso-2-6-diaminopimeloyl-D-alanyl-D-alanine <-> UDP + Undecaprenyl-diphospho-N-acetylmuramoyl--N-acetylglucosamine-L-ala-D-glu-meso-2-6-diaminopimeloyl-D-ala-D-ala | cytosol | 2.4.1.227 | 1579__SBML_DOTPSBML_DOT__peg_._784 | -
rxn03933_c: UDP-N-acetyl-D-glucosamine:N-acetyl-alpha-D-muramyl(oyl-L-Ala-gamma-D-Glu-L-Lys-D-Ala-D-Ala)-diphosphoundecaprenol 4-beta-N-acetylglucosaminlytransferase | UDP-N-acetylglucosamine + MurAc(oyl-L-Ala-D-gamma-Glu-L-Lys-D-Ala-D-Ala)-diphospho- undecaprenol <-> UDP + Undecaprenyl-diphospho-N-acetylmuramoyl-(N-acetylglucosamine)-L-alanyl-gamma-D-glutamyl-L-lysyl-D-alanyl-D-alanine | cytosol | 2.4.1.227 | 1579__SBML_DOTPSBML_DOT__peg_._784 | -
rxn03407_c: Undecaprenyl-diphospho-N-acetylmuramoyl-(N-acetylglucosamine)-L-alanyl-gamma-D-glutamyl-L-lysyl-D-alanyl-D-alanine:ammonia ligase (ADP-forming) | ATP + NH3 + Undecaprenyl-diphospho-N-acetylmuramoyl-(N-acetylglucosamine)-L-alanyl-gamma-D-glutamyl-L-lysyl-D-alanyl-D-alanine -> ADP + Phosphate + H+ + Undecaprenyl-diphospho-N-acetylmuramoyl-(N-acetylglucosamine)-L-alanyl-D-isoglutaminyl-L-lysyl-D-alanyl-D-alanine | cytosol | 6.3.5.- | 1579__SBML_DOTPSBML_DOT__peg_._1450 | -

Genes: 1579__SBML_DOTPSBML_DOT__peg_._784, 1579__SBML_DOTPSBML_DOT__peg_._782, 1579__SBML_DOTPSBML_DOT__peg_._1456, 1579__SBML_DOTPSBML_DOT__peg_._1450